pichia (ISCB-Academy/ISCB-Academy-Tutorial-Community-Modelling): Valine, leucine and isoleucine Metabolism
Organism: an organism or community that the file does not name
36 reactions and 22 genes.

1. aldehyde dehydrogenase (2-phenylethanol, NAD) (ALCDHPE1), EC 1.1.1.1
   H+ + NADH + Phenylacetaldehyde → 2-Phenylethanol + NAD+  (cytoplasm)
   Genes: PICST_27980 or PICST_68558 or PICST_59150 or PICST_67803

2. aldehyde dehydrogenase (2-phenylethanol, NADP) (ALCDHPE2), EC 1.1.1.2
   H+ + NADPH + Phenylacetaldehyde → 2-Phenylethanol + NADP+  (cytoplasm)
   Genes: PICST_29079 or PICST_45137

3. Aldehyde dehydrogenase (Tryptophol, NAD) (ALCDHTP1), EC 1.1.1.1
   H+ + NADH + Indole-3-acetaldehyde → NAD+ + Indole-3-ethanol  (cytoplasm)
   Genes: PICST_27980 or PICST_68558

4. Aldehyde dehydrogenase (Tryptophol, NADP) (ALCDHTP2), EC 1.1.1.2
   H+ + NADPH + Indole-3-acetaldehyde → NADP+ + Indole-3-ethanol  (cytoplasm)
   Genes: PICST_29079 or PICST_45137

5. Branced Chain acyl coA dehydrogenase (BACDH), EC 1.3.99.3
   H+ + FAD + Isobutyryl-CoA ⇌ FADH2 + Methacrylyl-CoA  (cytoplasm)
   Genes: PICST_33103

6. Methyl acrylylcoA hydratase (MACRYLCOAH), EC 4.2.1.17
   H2O + Methacrylyl-CoA ⇌ (S)-3-Hydroxyisobutyryl-CoA  (cytoplasm)
   Genes: PICST_30193 or PICST_32846

7. Hydroxy ButyrylcoA hydrolase (HBUTHYD), EC 4.2.1.17
   H2O + (S)-3-Hydroxyisobutyryl-CoA ⇌ H+ + CoA + (S)-3-Hydroxyisobutyrate  (cytoplasm)
   Genes: PICST_30193 or PICST_32846

8. Branced Chain acyl coA dehydrogenase (BACDH2), EC 1.3.99.10
   H+ + FAD + Isovaleryl-CoA ⇌ FADH2 + 3-Methylcrotonyl-CoA  (cytoplasm)
   Genes: PICST_33103

9. Urea Amidolyase (URAMID), EC 6.4.1.4
   ATP + Bicarbonate + 3-Methylcrotonyl-CoA ⇌ 2 H+ + ADP + Phosphate + 3-Methylglutaconyl-CoA  (cytoplasm)
   Genes: PICST_28452

10. Methyl GlutaconylcoA hydratase (MGLUTCOAH), EC 4.2.1.17
   H2O + 3-Methylglutaconyl-CoA ⇌ Hydroxymethylglutaryl-CoA  (cytoplasm)
   Genes: PICST_30193 or PICST_32846

11. Hydroxy isobutyrate dehydrogenase (HIBUTDH), EC 1.1.1.31
   NAD+ + (S)-3-Hydroxyisobutyrate ⇌ H+ + NADH + 2-Methyl-3-oxopropanoate  (mitochondrion)
   Genes: PICST_35865

12. Isoleucine transaminase (ILETA), EC 2.6.1.42
   2-Oxoglutarate + L-Isoleucine ⇌ (S)-3-Methyl-2-oxopentanoate + L-Glutamate  (cytoplasm)
   Genes: PICST_84005

13. 3-Methyl-2-oxopentanoate decarboxylase (3MOPDC), EC 4.1.1.1
   H+ + (S)-3-Methyl-2-oxopentanoate → 2-Methylbutanal + CO2  (cytoplasm)
   Genes: PICST_64926 or PICST_86443

14. aldehyde dehydrogenase (2-methylbutanol, NAD) (ALCDH2MB1), EC 1.1.1.1
   H+ + 2-Methylbutanal + NADH → 2-Methyl Butanol + NAD+  (cytoplasm)
   Genes: PICST_27980 or PICST_68558 or PICST_59150 or PICST_67803

15. aldehyde dehydrogenase (2-methylbutanol, NADP) (ALCDH2MB2), EC 1.1.1.2
   H+ + 2-Methylbutanal + NADPH → 2-Methyl Butanol + NADP+  (cytoplasm)
   Genes: PICST_29079 or PICST_45137

16. 2-oxoisovalerate dehydrogenase (OIVALDH)
   (S)-3-Methyl-2-oxopentanoate + NAD+ + CoA ⇌ CO2 + NADH + 2-Methylbutanoyl-CoA  (cytoplasm)
   Genes: PICST_70031

17. Branced Chain acyl coA dehydrogenase (MBUTCOAH), EC 1.3.99.12
   H+ + FAD + 2-Methylbutanoyl-CoA ⇌ FADH2 + trans-2-Methylbut-2-enoyl-CoA  (cytoplasm)
   Genes: PICST_33103

18. Methyl But2enoyl coA hydratase (MBUT2COAH), EC 4.2.1.17
   H2O + trans-2-Methylbut-2-enoyl-CoA ⇌ (S)-3-Hydroxy-2-methylbutyryl-CoA  (cytoplasm)
   Genes: PICST_30193 or PICST_32846

19. 3-hydroxyacyl-CoA dehydrogenase (2-Methylacetoacetyl-CoA) (HACD8), EC 1.1.1.178
   NAD+ + (S)-3-Hydroxy-2-methylbutyryl-CoA ⇌ H+ + NADH + 2-Methyl-3-acetoacetyl-CoA  (cytoplasm)
   Genes: PICST_31190

20. acetyl-CoA C-acyltransferase (2-Methyl-3-acetoacetyl-CoA) (ACACT2), EC 2.3.1.9
   CoA + 2-Methyl-3-acetoacetyl-CoA ⇌ Propanoyl-CoA + Acetyl-CoA  (cytoplasm)
   Genes: PICST_31707

21. Leucine transaminase (LEUTA), EC 2.6.1.42
   2-Oxoglutarate + L-Leucine ⇌ L-Glutamate + 4-Methyl-2-oxopentanoate  (cytoplasm)
   Genes: PICST_84005

22. 4-Methyl-2-oxopentanoate decarboxylase (4MOPDC), EC 4.1.1.1
   H+ + 4-Methyl-2-oxopentanoate → CO2 + 3-Methylbutanal  (cytoplasm)
   Genes: PICST_64926 or PICST_86443

23. aldehyde dehydrogenase (isoamyl alcohol, NAD) (ALCDHIA1), EC 1.1.1.1
   H+ + 3-Methylbutanal + NADH → NAD+ + 3-Methylbutanol  (cytoplasm)
   Genes: PICST_27980 or PICST_68558 or PICST_59150 or PICST_67803

24. aldehyde dehydrogenase (isoamyl alcohol, NADP) (ALCDHIA2), EC 1.1.1.2
   H+ + NADPH + 3-Methylbutanal → NADP+ + 3-Methylbutanol  (cytoplasm)
   Genes: PICST_29079 or PICST_45137

25. Valine transaminase (VALTA), EC 2.6.1.42
   2-Oxoglutarate + L-Valine ⇌ 3-Methyl-2-oxobutanoate + L-Glutamate  (cytoplasm)
   Genes: PICST_84005

26. 3-Methyl-2-oxobutanoate decarboxylase (3MOBDC), EC 4.1.1.1
   H+ + 3-Methyl-2-oxobutanoate → 2-Methyl 1- Propanal + CO2  (cytoplasm)
   Genes: PICST_64926 or PICST_86443

27. aldehyde dehydrogenase (isobutyl alcohol, NAD) (ALCDHIB1), EC 1.1.1.1
   H+ + 2-Methyl 1- Propanal + NADH → NAD+ + Isobutyl alcohol  (cytoplasm)
   Genes: PICST_27980 or PICST_68558 or PICST_59150 or PICST_67803

28. aldehyde dehydrogenase (isobutyl alcohol, NADP) (ALCDHIB2), EC 1.1.1.2
   H+ + 2-Methyl 1- Propanal + NADPH → NADP+ + Isobutyl alcohol  (cytoplasm)
   Genes: PICST_29079 or PICST_45137

29. Isoleucine transaminase,mitochondrial (ILETAm), EC 2.6.1.42
   2-Oxoglutarate + L-Isoleucine ⇌ (S)-3-Methyl-2-oxopentanoate + L-Glutamate  (mitochondrion)
   Genes: PICST_34985

30. Leucine transaminase,mitochondrial (LEUTAm), EC 2.6.1.42
   2-Oxoglutarate + L-Leucine ⇌ L-Glutamate + 4-Methyl-2-oxopentanoate  (mitochondrion)
   Genes: PICST_34985

31. Keto-Isocaproate dehydrogenase (KICAPDH)
   CoA + NAD+ + 4-Methyl-2-oxopentanoate ⇌ H+ + NADH + Isovaleryl-CoA  (mitochondrion)
   Genes: PICST_79721 and PICST_68927 and PICST_69303

32. Valine transaminase,mitovhondrial (VALTAm), EC 2.6.1.42
   2-Oxoglutarate + L-Valine ⇌ 3-Methyl-2-oxobutanoate + L-Glutamate  (mitochondrion)
   Genes: PICST_34985

33. 2-Oxovalerate dehydrogenase (OVALDH)
   3-Methyl-2-oxobutanoate + CoA + NAD+ ⇌ H+ + NADH + Isobutyryl-CoA  (mitochondrion)
   Genes: PICST_79721 and PICST_68927 and PICST_69303

34. 2-Oxo-4-methyl-3-carboxypentanoate decarboxylation (OMCDC), EC 2.6.1.42
   H+ + 3-Carboxy-4-methyl-2-oxopentanoate → CO2 + 4-Methyl-2-oxopentanoate  (cytoplasm)
   Genes: PICST_84005

35. 2-oxo-4-methyl-3-carboxypentanoate decarboxylation (OMCDCm), EC 2.6.1.42
   H+ + 3-Carboxy-4-methyl-2-oxopentanoate → CO2 + 4-Methyl-2-oxopentanoate  (mitochondrion)
   Genes: PICST_34985

36. Oxo acid coA transferase (OXOACYT), EC 2.8.3.5
   Acetoacetate + Succinyl-CoA ⇌ Succinate + Acetoacetyl-CoA  (mitochondrion)
   Genes: PICST_33142

Genes: PICST_64926, PICST_86443, PICST_31707, PICST_27980, PICST_68558, PICST_59150, PICST_67803, PICST_29079, PICST_45137, PICST_33103, PICST_31190, PICST_30193, PICST_32846, PICST_35865, PICST_84005, PICST_34985, PICST_79721, PICST_68927, PICST_69303, PICST_70031, PICST_33142, PICST_28452